1380768.3 (emmamglass/PATHGENN): Chlorocyclohexane and chlorobenzene degradation
Organism: Campylobacter jejuni subsp. jejuni 00-2538
5 reactions and 1 gene.
The model file names no subsystems; reactions are grouped by the subsystem or pathway that their identifiers have in BiGG, VMH, KEGG or MetaCyc, so a group may be only a fragment of its pathway.
The model names genes by KEGG entries, such as xba:C7S18_18470. These are probably homologs, not this organism's own genes.

1. 4-carboxymethylenebut-2-en-4-olide lactonohydrolase, EC 3.1.1.45
   trans-4-Carboxymethylenebut-2-en-4-olide + H2O ⇌ Maleylacetate + H+  (cytosol)
   Genes: xba:C7S18_18470

2. 4-Carboxymethylenebut-2-en-4-olide lactonohydrolase, EC 3.1.1.45
   4-Carboxymethylenebut-2-en-4-olide + H2O ⇌ H+ + Maleylacetate  (cytosol)
   Genes: xba:C7S18_18470

3. 4-carboxymethylenebut-2-en-4-olide lactonohydrolase, EC 3.1.1.45
   2,5-Dichloro-carboxymethylenebut-2-en-4-olide + H2O → 2,5-Dichloro-4-oxohex-2-enedioate + H+  (cytosol)
   Genes: xba:C7S18_18470

4. 2,3,5-trichlorodienelactone lactonohydrolase, EC 3.1.1.45
   2,3,5-Trichlorodienelactone + H2O → 2,3,5-Trichloromaleylacetate + H+  (cytosol)
   Genes: xba:C7S18_18470

5. Protoanemonin lactonohydrolase, EC 3.1.1.45
   Protoanemonin + H2O ⇌ cis-Acetylacrylate + H+  (cytosol)
   Genes: xba:C7S18_18470